Nicotinate and nicotinamide metabolism in Saccharomyces cerevisiae S288C
Subsystem of The Consensus Genome-Scale Metabolic Model of Yeast (SchubertP/DeleteriousGenes), a genome-scale metabolic model of Saccharomyces cerevisiae S288C. It holds 21 reactions and 21 genes.

reaction | equation | compartment | EC | gene rule | PMID
NADDPp: NAD diphosphatase | H2O + NAD => AMP + 2 H+ + NMN | peroxisome | 3.6.1.22 | NPY1 | -
NADK: NAD kinase | ATP + NAD => ADP + H+ + NADP(+) | cytoplasm | 2.7.1.23, 2.7.1.86 | YEF1 or UTR1 | 15978040
NADKm: NAD kinase | ATP + NAD => ADP + H+ + NADP(+) | mitochondrion | 2.7.1.23, 2.7.1.86 | YEF1 or UTR1 or POS5 | 15978040
NAPRTm: NAPRtase | ATP + H2O + nicotinate + PRPP => ADP + diphosphate + nicotinic acid D-ribonucleotide + phosphate | mitochondrion | 6.3.4.21 | NPT1 | -
NMNATn: nicotinamide-nucleotide adenylyltransferase | ATP + H+ + NMN => diphosphate + NAD | nucleus | 2.7.7.1, 2.7.7.18 | NMA2 or NMA1 | 15078171
NNDPR: nicotinate-nucleotide diphosphorylase (carboxylating) | 2 H+ + PRPP + quinolinate => CO2 + diphosphate + nicotinic acid D-ribonucleotide | cytoplasm | 2.4.2.19 | BNA6 | -
NNATr: nicotinate-nucleotide adenylyltransferase | ATP + H+ + nicotinic acid D-ribonucleotide => deamido-NAD(+) + diphosphate | cytoplasm | 2.7.7.1, 2.7.7.18 | NMA2 or NMA1 | 15078171
NADS2: NAD synthase | ATP + deamido-NAD(+) + H2O + L-glutamine => AMP + diphosphate + H+ + L-glutamate + NAD | cytoplasm | 6.3.5.1 | QNS1 | 12771147
NNDPRm: nicotinate-nucleotide diphosphorylase (carboxylating) | 2 H+ + PRPP + quinolinate => CO2 + diphosphate + nicotinic acid D-ribonucleotide | mitochondrion | 2.4.2.19 | BNA6 | -
NTD2: 5'-nucleotidase (UMP) | H2O + UMP => phosphate + uridine | cytoplasm | 3.1.3.- | PHM8 or SDT1 | 11934891, 23670538
NTD4: 5'-nucleotidase (CMP) | CMP + H2O => cytidine + phosphate | cytoplasm | 3.1.3.- | PHM8 or SDT1 | 11934891, 23670538
PNP: purine-nucleoside phosphorylase | nicotinamide riboside + phosphate => alpha-D-ribose 1-phosphate(2-) + H+ + nicotinamide | cytoplasm | 2.4.2.1, 2.4.2.28, 3.2.2.3 | PNP1 | 17482543
NNAM: nicotinamidase | H2O + nicotinamide => ammonium + nicotinate | cytoplasm | 3.5.1.19 | PNC1 | -
NAPRT: NAPRtase | ATP + H2O + nicotinate + PRPP => ADP + diphosphate + nicotinic acid D-ribonucleotide + phosphate | cytoplasm | 6.3.4.21 | NPT1 | -
NNMT: nicotinamide N-methyltransferase | nicotinamide + S-adenosyl-L-methionine => 1-methylnicotinamide + S-adenosyl-L-homocysteine | cytoplasm | 2.1.1.- | NNT1 | 12736687
RNMK: ribosylnicotinamide kinase | ATP + nicotinamide riboside => ADP + H+ + NMN | cytoplasm | 2.7.1.173, 2.7.1.22 | NRK1 | 15137942
NMNAT: nicotinamide-nucleotide adenylyltransferase | ATP + H+ + NMN => diphosphate + NAD | cytoplasm | 2.7.7.1, 2.7.7.18 | POF1 or NMA1 | 15078171
r_0767: NAD nucleosidase nuclear | H2O + NAD => ADP-ribose + H+ + nicotinamide | nucleus | 3.5.1.- | SIR2 or HST4 or HST1 or HST3 or HST2 | 17482543
r_0769: NAD synthase | ATP + deamido-NAD(+) + H2O + L-glutamine <=> AMP + diphosphate + H+ + L-glutamate + NAD | nucleus | 6.3.5.1 | QNS1 | 12771147
r_0771: NADH kinase | ATP + NADH => ADP + H+ + NADPH | cytoplasm | 2.7.1.23, 2.7.1.86 | YEF1 or UTR1 | 15978040
r_0772: NADH kinase mitochondrial | ATP + NADH => ADP + H+ + NADPH | mitochondrion | 2.7.1.23, 2.7.1.86 | YEF1 or UTR1 or POS5 | 15978040

Genes: NPY1, YEF1, UTR1, POS5, QNS1, NPT1, POF1, NMA1, NMA2, PNC1, BNA6, NNT1, PHM8, SDT1, PNP1, NRK1, SIR2, HST4, HST1, HST3, HST2